One subsystem of Phenylobacterium-zucineum (paromita98/RECONSTRUCTION-OF-GENOME-SCALE-METABOLIC-MODEL), a genome-scale metabolic model of Phenylobacterium zucineum: 3 reactions and 1 gene.

1. N,N-dimethylaniline,NADPH:oxygen oxidoreductase(N-oxide-forming), EC 1.14.13.8, 1.13.12.11
   H+ + O2 + NADPH + N,N-Dimethylaniline ⇌ H2O + NADP + N,N-Dimethylaniline N-oxide  (cytosol)
   Genes: NC_011144_1_835441_834233

2. N,N,N-trimethylamine,NADPH:oxygen oxidoreductase (N-oxide-forming), EC 1.14.13.8, 1.13.12.11
   O2 + NADH + (CH3)3N → H2O + NAD + (CH3)3NO  (cytosol)
   Genes: NC_011144_1_835441_834233

3. tamoxifen,NADPH:oxygen oxidoreductase (N-oxide-forming), EC 1.14.13.8, 1.13.12.11
   O2 + NADPH + Tamoxifen ⇌ H2O + NADP + Tamoxifen N-oxide  (cytosol)
   Genes: NC_011144_1_835441_834233

Subsystem: nicotine degradation IV